AGORA2 Streptococcus pneumoniae GA17545: Cholesterol metabolism
Organism: Streptococcus pneumoniae GA17545
3 reactions and 2 genes.

1. Dimethylallyltranstransferase (DMATT), EC 2.5.1.1
   Dimethylallyl diphosphate + Isopentenyl diphosphate → Geranyl diphosphate + Diphosphate  (cytosol)
   Genes: CN08_RS08635 and unknown genes
   Rhea 22411; KEGG R01658; MetaNetX MNXR97512

2. Geranyltranstransferase (GRTT), EC 2.5.1.10
   Geranyl diphosphate + Isopentenyl diphosphate → Farnesyl diphosphate + Diphosphate  (cytosol)
   Genes: unknown gene and CN08_RS08635 and unknown genes
   Rhea 19364; KEGG R02003; MetaNetX MNXR99634

3. Farnesyltranstransferase (Trans, Trans, Cis-Geranylgeranyl Diphosphate-Generating) (FT), EC 2.5.1.-
   Farnesyl diphosphate + Isopentenyl diphosphate → Diphosphate + trans,trans,cis-Geranylgeranyl diphosphate  (cytosol)
   Genes: CN08_RS04290
   MetaNetX MNXR99666

Genes: CN08_RS08635, CN08_RS04290